Lactobacillus fermentum strain LAC FRN-92 (Tjmoutinho/Lactobacillus): Vitamin B6 metabolism
Organism: Limosilactobacillus fermentum
7 reactions and 5 genes.
The model file names no subsystems; reactions are grouped by the subsystem or pathway that their identifiers have in BiGG, VMH, KEGG or MetaCyc, so a group may be only a fragment of its pathway.

1. D-erythrose 4-phosphate:NAD+ oxidoreductase (rxn01331_c), EC 1.2.1.72
   H2O + NAD + D-Erythrose4-phosphate → NADH + 2 H+ + 4-Phosphoerythronate  (cytosol)
   Genes: 1613_._136_._peg_._1598

2. ATP:pyridoxal 5'-phosphotransferase (rxn00124_c), EC 2.7.1.35
   ATP + Pyridoxal ⇌ ADP + Pyridoxal phosphate + H+  (cytosol)
   Genes: 1613_._136_._peg_._1512 or 1613_._136_._peg_._1034

3. O-Phospho-4-hydroxy-L-threonine phospho-lyase (adding water) (rxn03446_c), EC 4.2.3.1
   H2O + 4-(Phosphonooxy)-threonine → Phosphate + 4-Hydroxy-L-threonine  (cytosol)
   Genes: 1613_._136_._peg_._1036

4. ATP:pyridoxine 5'-phosphotransferase (rxn01396_c), EC 2.7.1.-, 2.7.1.35
   ATP + Pyridoxol ⇌ ADP + H+ + Pyridoxine phosphate  (cytosol)
   Genes: 1613_._136_._peg_._1512 or 1613_._136_._peg_._1034

5. ATP:pyridoxal 5'-phosphotransferase (rxn01807_c), EC 2.7.1.35
   ATP + PM ⇌ ADP + H+ + Pyridoxamine phosphate  (cytosol)
   Genes: 1613_._136_._peg_._1512 or 1613_._136_._peg_._1034

6. O-Phospho-4-hydroxy-L-threonine:2-oxoglutarate aminotransferase (rxn03445_c), EC 2.6.1.52
   2-Oxoglutarate + 4-(Phosphonooxy)-threonine ⇌ L-Glutamate + 2-Oxo-3-hydroxy-4-phosphobutanoate  (cytosol)
   Genes: 1613_._136_._peg_._997

7. Pyridoxal 5-phosphate synthase (rxn05144_c)
   L-Glutamine + Glyceraldehyde3-phosphate + D-Ribulose5-phosphate → 3 H2O + Phosphate + Pyridoxal phosphate + L-Glutamate + H+  (cytosol)

Genes: 1613_._136_._peg_._1598, 1613_._136_._peg_._1512, 1613_._136_._peg_._1034, 1613_._136_._peg_._1036, 1613_._136_._peg_._997